One subsystem of SRR22360825_bin.2 (ParkinsonLab/Chicken_microbiome), a genome-scale metabolic model of an organism or community that the file does not name: 3 reactions and 1 gene.

1. L-Tryptophan:2-oxoglutarate aminotransferase, EC 2.6.1.1, 2.6.1.57, 2.6.1.27
   2-Oxoglutarate + L-Tryptophan <-> L-Glutamate + Indolepyruvate  (cytosol)
   Genes: k141_109646_2943_1786
   KEGG R00684; MetaNetX MNXR104947

2. L-Phenylalanine:2-oxoglutarate aminotransferase, EC 2.6.1.1, 2.6.1.57, 2.6.1.27
   2-Oxoglutarate + L-Phenylalanine <-> L-Glutamate + Phenylpyruvate  (cytosol)
   Genes: k141_109646_2943_1786
   MetaNetX MNXR102631

3. 5-Hydroxy-L-tryptophan:2-oxoglutarate aminotransferase, EC 2.6.1.1, 2.6.1.57, 2.6.1.27
   2-Oxoglutarate + 5-Hydroxy-L-tryptophan <-> L-Glutamate + 5-Hydroxyindolepyruvate  (cytosol)
   Genes: k141_109646_2943_1786
   MetaNetX MNXR107675

Subsystem: L-phenylalanine degradation II (anaerobic)